iECBD_1354 (pascalaldo/bigg_models_data): Murein Biosynthesis
Organism: an organism or community that the file does not name
15 reactions and 10 genes.

reaction | equation | compartment | EC | gene rule | PMID
MPTG: murein polymerizing transglycosylase | 2 Undecaprenyl-diphospho-N-acetylmuramoyl-(N-acetylglucosamine)-L-ala-D-glu-meso-2,6-diaminopimeloyl-D-ala-D-ala [cytosol] => 2 Undecaprenyl diphosphate [cytosol] + two linked disacharide pentapeptide murein units (uncrosslinked, middle of chain) [periplasm] + 2 H+ [cytosol] | several | - | (ECBD_0351 and ECBD_2531) or (ECBD_3470 and ECBD_2531) or (ECBD_2531 and ECBD_1167) | -
MCTP1App: murein crosslinking transpeptidase 1A:(A2pm->D-ala) (periplasm) | two linked disacharide pentapeptide murein units (uncrosslinked, middle of chain) => D-Alanine + two disacharide linked murein units, pentapeptide crosslinked tetrapeptide (A2pm->D-ala) (middle of chain) | periplasm | - | ECBD_3533 or ECBD_3016 or ECBD_3470 or ECBD_0351 | -
MDDCP1pp: murein D,D-carboxypeptidase (murein5px4p) (periplasm) | H2O + two disacharide linked murein units, pentapeptide crosslinked tetrapeptide (A2pm->D-ala) (middle of chain) => two disacharide linked murein units, tetrapeptide corsslinked tetrapeptide (A2pm->D-ala) (middle of chain) + D-Alanine | periplasm | 3.4.16.4 | ECBD_3019 or ECBD_0560 or ECBD_2784 or ECBD_1647 | -
MLDCP1App: murein L,D-carboxypeptidase (murein5px4p) (periplasm) | H2O + two disacharide linked murein units, pentapeptide crosslinked tetrapeptide (A2pm->D-ala) (middle of chain) => D-Alanyl-D-alanine + two disacharide linked murein units, tripeptide crosslinked tetrapeptide (A2pm->D-ala) (middle of chain) | periplasm | 3.4.17.13 | - | -
MCTP1Bpp: murein crosslinking transpeptidase 1B:(A2pm->A2pm) (periplasm) | two linked disacharide pentapeptide murein units (uncrosslinked, middle of chain) => D-Alanyl-D-alanine + two disacharide linked murein units, pentapeptide corsslinked tripeptide (A2pm->A2pm) (middle of chain) | periplasm | - | ECBD_3470 or ECBD_0351 | -
MLDCP3App: murein L,D-carboxypeptidase (murein5px3p) (periplasm) | H2O + two disacharide linked murein units, pentapeptide corsslinked tripeptide (A2pm->A2pm) (middle of chain) => D-Alanyl-D-alanine + two disacharide linked murein units, tripeptide crosslinked tripeptide (A2pm->A2pm) (middle of chain) | periplasm | 3.4.17.13 | - | -
MDDCP3pp: murein D,D-carboxypeptidase (murein5p5p) (periplasm) | H2O + two linked disacharide pentapeptide murein units (uncrosslinked, middle of chain) => two linked disacharide pentapeptide and tetrapeptide murein units (uncrosslinked, middle of chain) + D-Alanine | periplasm | 3.4.16.4 | ECBD_3019 or ECBD_0560 or ECBD_2784 or ECBD_1647 | -
MDDCP4pp: murein D,D-carboxypeptidase (murein5p4p) (periplasm) | H2O + two linked disacharide pentapeptide and tetrapeptide murein units (uncrosslinked, middle of chain) => two linked disacharide tetrapeptide murein units (uncrosslinked, middle of chain) + D-Alanine | periplasm | 3.4.16.4 | ECBD_3019 or ECBD_0560 or ECBD_2784 or ECBD_1647 | -
MLDCP1Bpp: murein L,D-carboxypeptidase (murein4p4p) (periplasm) | H2O + two linked disacharide tetrapeptide murein units (uncrosslinked, middle of chain) => D-Alanine + two linked disacharide tetrapeptide and tripeptide murein units (uncrosslinked, middle of chain) | periplasm | 3.4.17.13 | - | -
MLDCP2Bpp: murein L,D-carboxypeptidase (murein4p3p) (periplasm) | two linked disacharide tetrapeptide and tripeptide murein units (uncrosslinked, middle of chain) + H2O => D-Alanine + two linked disacharide tripeptide murein units (uncrosslinked, middle of chain) | periplasm | 3.4.17.13 | - | -
MLDCP2App: murein L,D-carboxypeptidase (murein5p5p) (periplasm) | two linked disacharide pentapeptide murein units (uncrosslinked, middle of chain) + H2O => D-Alanyl-D-alanine + two linked disacharide pentapeptide and tripeptide murein units (uncrosslinked, middle of chain) | periplasm | 3.4.17.13 | - | -
MDDCP5pp: murein D,D-carboxypeptidase (murein5p3p) (periplasm) | two linked disacharide pentapeptide and tripeptide murein units (uncrosslinked, middle of chain) + H2O => two linked disacharide tetrapeptide and tripeptide murein units (uncrosslinked, middle of chain) + D-Alanine | periplasm | 3.4.16.4 | ECBD_3019 or ECBD_0560 or ECBD_2784 or ECBD_1647 | -
MPTG2: murein polymerizing transglycosylase 2 (three linked units) | Undecaprenyl-diphospho-N-acetylmuramoyl-(N-acetylglucosamine)-L-ala-D-glu-meso-2,6-diaminopimeloyl-D-ala-D-ala [cytosol] + two linked disacharide pentapeptide murein units (uncrosslinked, middle of chain) [periplasm] => three linked disacharide pentapeptide murein units (uncrosslinked, middle of chain) [periplasm] + Undecaprenyl diphosphate [cytosol] + H+ [cytosol] | several | - | (ECBD_0351 and ECBD_2531) or (ECBD_3470 and ECBD_2531) or (ECBD_2531 and ECBD_1167) | -
MCTP2App: murein crosslinking transpeptidase 1A:(A2pm->D-ala) (periplasm) | three linked disacharide pentapeptide murein units (uncrosslinked, middle of chain) => three disacharide linked murein units (pentapeptide crosslinked tetrapeptide (A2pm->D-ala) tetrapeptide corsslinked tetrapeptide (A2pm->D-ala)) (middle of chain) + 2 D-Alanine | periplasm | - | ECBD_3533 or ECBD_3016 or ECBD_0351 or ECBD_3470 | -
MDDCP2pp: murein D,D-carboxypeptidase (murein5px4px4p) (periplasm) | three disacharide linked murein units (pentapeptide crosslinked tetrapeptide (A2pm->D-ala) tetrapeptide corsslinked tetrapeptide (A2pm->D-ala)) (middle of chain) + H2O => D-Alanine + three disacharide linked murein units (tetrapeptide crosslinked tetrapeptide (A2pm->D-ala) & tetrapeptide corsslinked tetrapeptide (A2pm->D-ala)) (middle of chain) | periplasm | 3.4.16.4 | ECBD_3019 or ECBD_0560 or ECBD_2784 or ECBD_1647 | -